A KEGG organism pathway
Organism: Vibrio sp. STUT-A16 (Prokaryotes > Bacteria > other Gammaproteobacteria > Vibrio)
Derived from the reference map by orthology, which does not show that the pathway is active here.
Only part of this genome's gene assignments is listed here.

[Reactions]
  Apo-[acyl-carrier protein] => Acyl-carrier protein. CoA + Apo-[acyl-carrier protein] <=> Adenosine 3',5'-bisphosphate + Acyl-carrier protein (R01625, EC 2.7.8.7). Catalysed by holo-[acyl-carrier protein] synthase: acpS (VspSTUT16_04550).

This pathway is Mycolic acid biosynthesis - Vibrio sp. STUT-A16.
KEGG pathway vis00074
Class: Metabolism > Lipid metabolism
